Lactobacillus fermentum strain 222 (Tjmoutinho/Lactobacillus): Galactose metabolism
Organism: Limosilactobacillus fermentum
15 reactions and 11 genes.
The model file names no subsystems; reactions are grouped by the subsystem or pathway that their identifiers have in BiGG, VMH, KEGG or MetaCyc, so a group may be only a fragment of its pathway.

1. UDPglucose 4-epimerase, EC 5.1.3.2
   UDP-glucose ⇌ UDP-galactose  (cytosol)
   Genes: 1613__SBML_DOT$SBML_DOT__peg_._1246 or 1613__SBML_DOT$SBML_DOT__peg_._489

2. UDP-D-galactopyranose furanomutase, EC 5.4.99.9
   UDP-galactose ⇌ UDP-D-galacto-1,4-furanose  (cytosol)
   Genes: 1613__SBML_DOT$SBML_DOT__peg_._1061

3. UTP:alpha-D-galactose-1-phosphate uridylyltransferase, EC 2.7.7.10
   UTP + D-Galactose 1-phosphate ⇌ PPi + UDP-galactose  (cytosol)
   Genes: 1613__SBML_DOT$SBML_DOT__peg_._23

4. D-Galactose 6-phosphate ketol-isomerase, EC 5.3.1.26
   6-Phospho-D-galactose ⇌ D-Tagatose 6-phosphate  (cytosol)
   Genes: 1613__SBML_DOT$SBML_DOT__peg_._627

5. UTP:D-Tagatose 6-phosphate 1-phosphotransferase, EC 2.7.1.11
   UTP + D-Tagatose 6-phosphate ⇌ UDP + H+ + D-Tagatose 1,6-biphosphate  (cytosol)
   Genes: 1613__SBML_DOT$SBML_DOT__peg_._287 or 1613__SBML_DOT$SBML_DOT__peg_._605

6. CTP:D-Tagatose 6-phosphate 1-phosphotransferase, EC 2.7.1.11
   CTP + D-Tagatose 6-phosphate ⇌ H+ + CDP + D-Tagatose 1,6-biphosphate  (cytosol)
   Genes: 1613__SBML_DOT$SBML_DOT__peg_._287 or 1613__SBML_DOT$SBML_DOT__peg_._605

7. ATP:D-tagatose-6-phosphate 1-phosphotransferase, EC 2.7.1.11, 2.7.1.144, 2.7.1.56
   ATP + D-Tagatose 6-phosphate ⇌ ADP + H+ + D-Tagatose 1,6-biphosphate  (cytosol)
   Genes: (1613__SBML_DOT$SBML_DOT__peg_._287 or 1613__SBML_DOT$SBML_DOT__peg_._605) or 1613__SBML_DOT$SBML_DOT__peg_._24

8. ITP:D-Tagatose 6-phosphate 1-phosphotransferase, EC 2.7.1.11
   ITP + D-Tagatose 6-phosphate ⇌ H+ + IDP + D-Tagatose 1,6-biphosphate  (cytosol)
   Genes: 1613__SBML_DOT$SBML_DOT__peg_._287 or 1613__SBML_DOT$SBML_DOT__peg_._605

9. a-galactosidase (stachyose), EC 3.2.1.22
   H2O + Stachyose → Galactose + Melitose  (cytosol)
   Genes: 1613__SBML_DOT$SBML_DOT__peg_._21

10. melibiose galactohydrolase, EC 3.2.1.22
   H2O + Melibiose ⇌ D-Glucose + Galactose  (cytosol)
   Genes: 1613__SBML_DOT$SBML_DOT__peg_._21

11. ATP:D-galactose 1-phosphotransferase, EC 2.7.1.6
   ATP + Galactose ⇌ ADP + H+ + D-Galactose 1-phosphate  (cytosol)
   Genes: 1613__SBML_DOT$SBML_DOT__peg_._24

12. Raffinose galactohydrolase, EC 3.2.1.22
   H2O + Melitose → Sucrose + Galactose  (cytosol)
   Genes: 1613__SBML_DOT$SBML_DOT__peg_._21

13. sucrose glucohydrolase, EC 3.2.1.10, 3.2.1.20, 3.2.1.48
   H2O + Sucrose → D-Glucose + D-Fructose  (cytosol)
   Genes: 1613__SBML_DOT$SBML_DOT__peg_._1722

14. 2-dehydro-3-deoxy-D-galactonate-6-phosphate D-glyceraldehyde-3-phosphate-lyase (pyruvate-forming), EC 4.1.2.21, 4.1.2.55
   2-Dehydro-3-deoxy-D-galactonate 6-phosphate ⇌ Pyruvate + Glyceraldehyde3-phosphate  (cytosol)
   Genes: 1613__SBML_DOT$SBML_DOT__peg_._283

15. rxn03838, EC 3.2.1.22
   H2O + Manninotriose → Galactose + Melibiose  (cytosol)
   Genes: 1613__SBML_DOT$SBML_DOT__peg_._21